One subsystem of Path2Models BMID000000141547, a genome-scale metabolic model of Bacillus subtilis subsp. subtilis str. RO-NN-1: 1 reaction and 1 gene.
The model assigns no subsystems; reactions are grouped by the KEGG pathway of their KEGG reaction, so a group may be only a fragment of its pathway. Arrows are two-way because the pipeline did not curate directions.

reaction | equation | compartment | EC | gene rule | PMID
sedoheptulose-7-phosphate:D-glyceraldehyde-3-phosphate glycolaldehydetransferase | sedoheptulose 7-phosphate(2-) + 1-deoxy-1-imino-D-erythrose 4-phosphate ⇌ 3-amino-3-deoxy-D-fructose 6-phosphate + D-ribose 5-phosphate | intracellular | 2.2.1.-, 2.2.1.1 | I33_2001 | -

Subsystem: Biosynthesis of ansamycins